AGORA2 Escherichia coli CFT073: Valine, leucine, and isoleucine metabolism
Organism: Escherichia coli CFT073
32 reactions and 40 genes.

reaction | equation | compartment | EC | gene rule | PMID
ACOADH2: acyl-CoA dehydrogenase (Isobutiryl-CoA) | 2 isobutyryl-CoA(4-) + O2 -> 2 2-Methylprop-2-enoyl-CoA + 2 H2O | cytosol | 1.3.8.1 | C_RS01705 | -
ALAM: (2S)-alpha-Leucine 2,3-aminomutase | L-leucine <-> (3R)-beta-Leucine | cytosol | - | C_RS13330 | -
DHAD1: dihydroxy-acid dehydratase (2,3-dihydroxy-3-methylbutanoate) | (R)-2,3-Dihydroxy-3-methylbutanoate -> 3-methyl-2-oxobutanoate + H2O | cytosol | 4.2.1.9 | 199310.4.4404.peg | -
3MOBS: 3-methyl-2-oxobutanoate synthase | 3-Carboxy-3-hydroxy-4-methylpentanoate + CoA + H+ <-> 3-methyl-2-oxobutanoate + Acetyl-CoA + H2O | cytosol | 2.3.3.13, 4.1.3.12 | 199310.4.86.peg | -
VALTA: Valine Transaminase | 2-Oxoglutarate + L-valine <-> 3-methyl-2-oxobutanoate + L-glutamate | cytosol | 2.6.1.42, 2.6.1.6 | 199310.4.4403_18.peg | -
VPAMTr: Valine-pyruvate aminotransferase, reversible | Pyruvate + L-valine <-> 3-methyl-2-oxobutanoate + L-alanine | cytosol | 2.6.1.66 | 199310.4.4126.peg | -
ILETA: Isoleucine Transaminase | 2-Oxoglutarate + L-isoleucine <-> 3-methyl-2-oxopentanoate + L-glutamate | cytosol | 2.6.1.42 | 199310.4.4403_18.peg | -
OIVD3: 2-oxoisovalerate dehydrogenase (acylating; 3-methyl-2-oxopentanoate) | 3-methyl-2-oxopentanoate + CoA + NAD+ -> 2-methylbutanoyl-CoA(4-) + CO2 + NADH | cytosol | 1.2.1.25 | - | -
ACOAD20: (S)-2-methylbutanoyl-CoA:oxygen 2,3-oxidoreductase | 2 2-methylbutanoyl-CoA(4-) + O2 -> 2 2-methylcrotonoyl-CoA(4-) + 2 H2O | cytosol | 1.3.8.1 | C_RS01705 | -
LEUTA: Leucine Transaminase | 2-Oxoglutarate + L-leucine <-> 4-methyl-2-oxopentanoate + L-glutamate | cytosol | 2.6.1.42, 2.6.1.6, 2.6.1.67 | 199310.4.4403_18.peg | -
OIVD1r: 2-oxoisovalerate dehydrogenase (acylating; 4-methyl-2-oxopentaoate) | 4-methyl-2-oxopentanoate + CoA + NAD+ <-> CO2 + Isovaleryl-CoA + NADH | cytosol | 1.2.1.25 | - | -
HIBD: 3 hydroxyisobutyrate dehydrogenase | 3-hydroxy-2-methylpropanoate + NAD+ -> 2-methyl-3-oxopropanoate + H+ + NADH | cytosol | 1.1.1.31 | C_RS22640 or C_RS13690 | -
IPMD2: (2R,3S)-3-methylmalate:NAD+ oxidoreductase | D-erythro-3-Methylmalate + NAD+ -> 2-Oxobutanoate + CO2 + NADH | cytosol | - | 199310.4.85.peg | -
ACHBPL: (S)-2-Aceto-2-hydroxybutanoate pyruvate-lyase (carboxylating) | 2-Oxobutanoate + Hydroxy ethyl Thiamin diphosphate <-> (S)-2-Aceto-2-hydroxybutanoate + Thiamine diphosphate | cytosol | 2.2.1.6 | 199310.4.307_7.peg or 199310.4.4312_7.peg or 199310.4.4313_6.peg or 199310.4.4401_6.peg or 199310.4.4402_7.peg or 199310.4.89_6.peg or 199310.4.90_7.peg | -
2AHBUTI: (S)-2-Aceto-2-hydroxybutanoate isomerase | (S)-2-Aceto-2-hydroxybutanoate <-> (R)-3-Hydroxy-3-methyl-2-oxopentanoate | cytosol | 1.1.1.86, 5.4.99.3 | (WP_000024951.1 or C_RS22160) or (C_RS22160 or WP_000024951.1) | -
23DHMPO: (R)-2,3-Dihydroxy-3-methylpentanoate:NADP+ oxidoreductase | (R)-2,3-Dihydroxy-3-methylpentanoate + NADP+ <-> (R)-3-Hydroxy-3-methyl-2-oxopentanoate + H+ + NADPH | cytosol | 1.1.1.86 | (C_RS22160 or WP_000024951.1) or (WP_000024951.1 or C_RS22160) | -
KARA2: ketol-acid reductoisomerase (2-Acetolactate) | (S)-2-Aceto-2-hydroxybutanoate + H+ + NADPH <-> (R)-2,3-Dihydroxy-3-methylpentanoate + NADP+ | cytosol | 1.1.1.86 | 199310.4.4407.peg | -
DHAD2: Dihydroxy-acid dehydratase (2,3-dihydroxy-3-methylpentanoate) | (R)-2,3-Dihydroxy-3-methylpentanoate -> 3-methyl-2-oxopentanoate + H2O | cytosol | 4.2.1.9 | 199310.4.4404.peg | -
ACLS_a: pyruvatethiamin diphosphate acetaldehydetransferase | H+ + Pyruvate + Thiamine diphosphate -> CO2 + Hydroxy ethyl Thiamin diphosphate | cytosol | 2.2.1.6 | ((C_RS01515 or WP_001252744.1 or C_RS00440 or C_RS22135 or C_RS01520 or C_RS21665) and (C_RS00435 or C_RS22130 or C_RS21670)) or C_RS00670 or (WP_000168476.1 or WP_001315617.1 or WP_000751634.1) | -
ACLS_b: 2-Acetolactate pyruvate-lyase (carboxylating) | (S)-2-Acetolactate + Thiamine diphosphate <-> Hydroxy ethyl Thiamin diphosphate + Pyruvate | cytosol | 2.2.1.6 | 199310.4.307_7.peg or 199310.4.4312_7.peg or 199310.4.4313_6.peg or 199310.4.4401_6.peg or 199310.4.4402_7.peg or 199310.4.89_6.peg or 199310.4.90_7.peg | -
ACLS: acetolactate synthase | H+ + 2 Pyruvate -> (S)-2-Acetolactate + CO2 | cytosol | 2.2.1.6 | WP_000751634.1 or WP_000168476.1 or WP_001315617.1 | -
ALACI: (S)-2-Acetolactate isomerase | (S)-2-Acetolactate <-> 2-Oxo-3-hydroxyisovalerate | cytosol | 5.4.99.3, 1.1.1.86 | 199310.4.4407.peg | -
KARA3: ketol-acid reductoisomerase (2,3-dihydroxy-3-methylbutanoate) | (R)-2,3-Dihydroxy-3-methylbutanoate + NADP+ <-> 2-Oxo-3-hydroxyisovalerate + H+ + NADPH | cytosol | 1.1.1.86 | 199310.4.4407.peg | -
KARA1: ketol-acid reductoisomerase (2,3-dihydroxy-3-methylbutanoate) | (R)-2,3-Dihydroxy-3-methylbutanoate + NADP+ <-> (S)-2-Acetolactate + H+ + NADPH | cytosol | 1.1.1.86 | 199310.4.4407.peg | -
LPAMS: Lipoamide synthase | S-Acetyldihydrolipoamide + Thiamine diphosphate -> Hydroxy ethyl Thiamin diphosphate + lipoamide | cytosol | 1.2.4.1 | C_RS00670 | -
IPMDr: 3-isopropylmalate dehydrogenase (EC 1.1.1.85) | 3-Carboxy-2-hydroxy-4-methylpentanoate + NAD+ <-> 3-Carboxy-4-methyl-2-oxopentanoate + H+ + NADH | cytosol | 1.1.1.85 | 199310.4.85.peg | -
OMCDC: 2-Oxo-4-methyl-3-carboxypentanoate decarboxylation | 3-Carboxy-4-methyl-2-oxopentanoate + H+ -> 4-methyl-2-oxopentanoate + CO2 | cytosol | 1.1.1.85 | - | -
IPPMIa: 3-isopropylmalate dehydratase | 3-Carboxy-2-hydroxy-4-methylpentanoate <-> 2-Isopropylmaleate + H2O | cytosol | 4.2.1.33 | 199310.4.83_16.peg or 199310.4.84_15.peg | -
IPPMIb: 2-isopropylmalate hydratase | 2-Isopropylmaleate + H2O <-> 3-Carboxy-3-hydroxy-4-methylpentanoate | cytosol | 4.2.1.33 | 199310.4.83_16.peg or 199310.4.84_15.peg | -
MACCOAT: 2-Methylacetyl-CoA thiolase | 2-methylacetoacetyl-CoA(4-) + CoA -> Acetyl-CoA + Propanoyl-CoA | cytosol | 2.3.1.16 | C_RS22635 or WP_000531944.1 or WP_000438745.1 or C_RS13695 | -
MMCOAHL: (2R,3S)-2-methylmalyl-CoA hydro-lyase (2-methylfumaryl-CoA-forming) | L-erythro-3-Methylmalyl-CoA <-> H2O + H+ + Mesaconyl-CoA | cytosol | - | C_RS22640 or C_RS13690 or WP_001059069.1 | -
MMSAD2: methylmalonate-semialdehyde dehydrogenase (propanol) | CoA + NAD+ + Propanal -> H+ + NADH + Propanoyl-CoA | cytosol | 1.2.1.27 | C_RS21405 | -